One subsystem of Lactobacillus fabifermentans DSM 21115 (Tjmoutinho/Lactobacillus), a genome-scale metabolic model of Lactiplantibacillus fabifermentans DSM 21115: 3 reactions and 2 genes.
The model file names no subsystems; reactions are grouped by the subsystem or pathway that their identifiers have in BiGG, VMH, KEGG or MetaCyc, so a group may be only a fragment of its pathway.

1. (R,R)-Butane-2,3-diol:NAD+ oxidoreductase, EC 1.1.1.4
   NAD + BDOH <=> NADH + H+ + ACTN  (cytosol)
   Genes: 1578_._21_._peg_._920

2. (R)-Acetoin racemase, EC 5.1.2.4
   ACTN <=> (S)-Acetoin  (cytosol)
   Genes: 1578_._21_._peg_._2116

3. Acetoin:NAD+ oxidoreductase, EC 1.1.1.-, 1.1.1.304, 1.1.1.5
   NAD + ACTN <=> NADH + H+ + DTYL  (cytosol)
   Genes: 1578_._21_._peg_._920

Subsystem: Butanoate metabolism